Path2Models BMID000000140500: Citrate cycle (TCA cycle)
Organism: Bacillus cereus var. anthracis (strain CI)
26 reactions and 51 genes.
The model assigns no subsystems; reactions are grouped by the KEGG pathway of their KEGG reaction, so a group may be only a fragment of its pathway. Arrows are two-way because the pipeline did not curate directions.

reaction | equation | compartment | EC | gene rule | PMID
oxalosuccinate carboxy-lyase (2-oxoglutarate-forming) | H(+) + oxalatosuccinate(3-) <-> CO(2) + 2-oxoglutarate | intracellular | 1.1.1.41, 1.1.1.42, 4.1.1.- | BACI_c45850 or MetaCyc_GHO7_4492_MONOMER | -
2-oxoglutarate:ferredoxin oxidoreductase (decarboxylating) | 2 H(+) + CO(2) + 2 reduced ferredoxin + succinyl-CoA(5-) <-> CoA + 2 oxidized ferredoxin + 2-oxoglutarate | intracellular | 1.2.7.3 | BACI_c37230 or BACI_c37240 or BACI_c12940 or BACI_c12950 or BACI_c27350 or BACI_c39260 or BACI_c41290 | -
R00621 | 2 H(+) + 2-oxoglutarate + Thiamine diphosphate <-> CO(2) + 3-Carboxy-1-hydroxypropyl-ThPP | intracellular | 1.2.4.2 | BACI_c12950 or BACI_c12940 or BACI_c27350 or BACI_c37230 or BACI_c37240 or BACI_c39260 or BACI_c41290 | -
R03316 | [Dihydrolipoyllysine-residue succinyltransferase] S-succinyldihydrolipoyllysine + Thiamine diphosphate <-> 3-Carboxy-1-hydroxypropyl-ThPP + Enzyme N6-(lipoyl)lysine | intracellular | 1.2.4.2 | BACI_c12950 or BACI_c12940 or BACI_c27350 or BACI_c37230 or BACI_c37240 or BACI_c39260 or BACI_c41290 | -
R03270 | H(+) + [Dihydrolipoyllysine-residue acetyltransferase] S-acetyldihydrolipoyllysine + Thiamine diphosphate <-> 2-Hydroxyethyl-ThPP + Enzyme N6-(lipoyl)lysine | intracellular | 1.2.4.1 | BACI_c27370 or BACI_c27380 or BACI_c39280 or BACI_c39290 or BACI_c27350 or BACI_c27360 or BACI_c39260 or BACI_c39270 or BACI_c41290 | -
pyruvate:thiamin diphosphate acetaldehydetransferase (decarboxylating) | H(+) + H(+) + pyruvate + Thiamine diphosphate <-> CO(2) + 2-Hydroxyethyl-ThPP | intracellular | 1.2.4.1, 2.2.1.6, 4.1.1.1 | BACI_c27370 or BACI_c27380 or BACI_c39280 or BACI_c39290 or BACI_c09110 or BACI_c14360 or BACI_c14370 or BACI_c18370 or BACI_c27350 or BACI_c27360 or BACI_c39260 or BACI_c39270 or BACI_c41290 or MetaCyc_GHO7_2679_MONOMER or MetaCyc_GHO7_2680_MONOMER or MetaCyc_GHO7_3854_MONOMER or MetaCyc_GHO7_3855_MONOMER or MetaCyc_GHO7_4570_MONOMER | -
ATP:oxaloacetate carboxy-lyase (transphosphorylating;phosphoenolpyruvate-forming) | CO(2) + ADP + phosphoenolpyruvate <-> ATP + oxaloacetate | intracellular | 4.1.1.49 | BACI_c47670 or MetaCyc_GHO7_4671_MONOMER | -
acetyl-CoA:oxaloacetate C-acetyltransferase (thioester-hydrolysing) | H2O + acetyl-CoA(4-) + oxaloacetate <-> H(+) + CoA + citrate | intracellular | 2.3.3.1, 2.3.3.3, 4.1.3.7 | BACI_c22960 or BACI_c45860 or MetaCyc_GHO7_2246_MONOMER or MetaCyc_GHO7_4493_MONOMER | -
citrate hydro-lyase (cis-aconitate-forming) | H2O + cis-aconitate(3-) <-> citrate | intracellular | 4.2.1.3, 4.2.1.4 | BACI_c35610 or MetaCyc_GHO7_3493_MONOMER | -
acetyl-CoA:oxaloacetate C-acetyltransferase [(pro-S)-carboxymethyl-forming, ADP-phosphorylating] | CoA + citrate + ATP <-> acetyl-CoA(4-) + oxaloacetate + ADP + phosphate | intracellular | 2.3.3.8, 4.1.3.6 | BACI_c22960 or BACI_c45860 | -
acetyl-CoA:enzyme N6-(dihydrolipoyl)lysine S-acetyltransferase | dihydrolipoylprotein + acetyl-CoA(4-) <-> CoA + [Dihydrolipoyllysine-residue acetyltransferase] S-acetyldihydrolipoyllysine | intracellular | 2.3.1.12 | BACI_c27360 or BACI_c39270 or BACI_c27350 or BACI_c27370 or BACI_c27380 or BACI_c39260 or BACI_c39280 or BACI_c39290 or BACI_c41290 | -
pyruvate:ferredoxin 2-oxidoreductase (CoA-acetylating) | H(+) + CO(2) + reduced ferredoxin + acetyl-CoA(4-) <-> CoA + oxidized ferredoxin + pyruvate | intracellular | 1.2.7.-, 1.2.7.1 | BACI_c05030 or BACI_c27350 or BACI_c27360 or BACI_c27370 or BACI_c27380 or BACI_c39260 or BACI_c39270 or BACI_c39280 or BACI_c39290 or BACI_c41290 or MetaCyc_GHO7_3656_MONOMER | -
Pyruvate:carbon-dioxide ligase (ADP-forming) | pyruvate + ATP + bicarbonate <-> H(+) + oxaloacetate + ADP + phosphate | intracellular | 6.4.1.1 | BACI_c39040 or MetaCyc_GHO7_3830_MONOMER | -
(S)-malate:NAD+ oxidoreductase | H(+) + NADH(2-) + oxaloacetate <-> NAD(+) + (S)-malate | intracellular | 1.1.1.299, 1.1.1.37, 1.1.1.38 | BACI_c45840 or MetaCyc_GHO7_4491_MONOMER or MetaCyc_GHO7_4502_MONOMER | -
(S)-malate hydro-lyase (fumarate-forming) | H2O + fumarate(2-) <-> (S)-malate | intracellular | 4.2.1.2 | BACI_c04790 or BACI_c17660 or MetaCyc_GHO7_463_MONOMER or MetaCyc_GHO7_1727_MONOMER | -
enzyme N6-(dihydrolipoyl)lysine:NAD+ oxidoreductase | H(+) + NADH(2-) + Enzyme N6-(lipoyl)lysine <-> dihydrolipoylprotein + NAD(+) | intracellular | 1.8.1.4 | BACI_c27350 or BACI_c39260 or BACI_c41290 or BACI_c12940 or BACI_c12950 or BACI_c37230 or BACI_c37240 or BACI_c41260 or BACI_c41270 or BACI_c41280 or BACI_c27360 or BACI_c27370 or BACI_c27380 or BACI_c39270 or BACI_c39280 or BACI_c39290 | -
succinyl-CoA:enzyme N6-(dihydrolipoyl)lysine S-succinyltransferase | dihydrolipoylprotein + succinyl-CoA(5-) <-> CoA + [Dihydrolipoyllysine-residue succinyltransferase] S-succinyldihydrolipoyllysine | intracellular | 2.3.1.61 | BACI_c12940 or BACI_c12950 or BACI_c27350 or BACI_c37230 or BACI_c37240 or BACI_c39260 or BACI_c41290 | -
Isocitrate:NAD+ oxidoreductase (decarboxylating) | NAD(+) + isocitrate(3-) <-> NADH(2-) + CO(2) + 2-oxoglutarate | intracellular | 1.1.1.286, 1.1.1.41 | BACI_c45850 | -
GTP:oxaloacetate carboxy-lyase (adding GTP;phosphoenolpyruvate-forming) | H(+) + oxaloacetate + GTP <-> CO(2) + GDP(2-) + phosphoenolpyruvate | intracellular | 4.1.1.32 | BACI_c47670 | -
ITP:oxaloacetate carboxy-lyase (adding ITP; phosphoenolpyruvate-forming) | H(+) + CO(2) + phosphoenolpyruvate + IDP <-> ITP(3-) + oxaloacetate | intracellular | 4.1.1.32, 4.1.1.49 | BACI_c47670 | -
Succinate:CoA ligase (IDP-forming) | H(+) + phosphate + IDP + succinyl-CoA(5-) <-> CoA + succinate(2-) + ITP(3-) | intracellular | 6.2.1.4 | BACI_c37860 or BACI_c37870 | -
Succinate:CoA ligase (ADP-forming) | ADP + phosphate + succinyl-CoA(5-) <-> CoA + succinate(2-) + ATP | intracellular | 6.2.1.4, 6.2.1.5 | BACI_c37860 or BACI_c37870 | -
Succinate:CoA ligase (GDP-forming) | H(+) + CoA + succinate(2-) + GTP <-> GDP(2-) + phosphate + succinyl-CoA(5-) | intracellular | 6.2.1.4 | BACI_c37860 or BACI_c37870 | -
Succinate:ubiquinone oxidoreductase | succinate(2-) + Ubiquinone <-> Ubiquinol + fumarate(2-) | intracellular | 1.3.5.1 | BACI_c45080 or BACI_c45090 or BACI_c45100 | -
Isocitrate:NADP+ oxidoreductase | H(+) + oxalatosuccinate(3-) + NADPH <-> NADP(+) + isocitrate(3-) | intracellular | 1.1.1.42 | BACI_c45850 | -
isocitrate hydro-lyase (cis-aconitate-forming) | H2O + cis-aconitate(3-) <-> isocitrate(3-) | intracellular | 4.2.1.3 | BACI_c35610 | -

Genes: BACI_c27370, BACI_c27380, BACI_c39280, BACI_c39290, BACI_c09110, BACI_c14360, BACI_c14370, BACI_c18370, BACI_c27350, BACI_c27360, BACI_c39260, BACI_c39270, BACI_c41290, MetaCyc_GHO7_2679_MONOMER, MetaCyc_GHO7_2680_MONOMER, MetaCyc_GHO7_3854_MONOMER, MetaCyc_GHO7_3855_MONOMER, MetaCyc_GHO7_4570_MONOMER, BACI_c12940, BACI_c12950, BACI_c37230, BACI_c37240, BACI_c41260, BACI_c41270, BACI_c41280, BACI_c47670, MetaCyc_GHO7_4671_MONOMER, BACI_c37860, BACI_c37870, BACI_c45850, MetaCyc_GHO7_4492_MONOMER, BACI_c04790, BACI_c17660, MetaCyc_GHO7_463_MONOMER, MetaCyc_GHO7_1727_MONOMER, BACI_c35610, MetaCyc_GHO7_3493_MONOMER, BACI_c22960, BACI_c45860, MetaCyc_GHO7_2246_MONOMER, MetaCyc_GHO7_4493_MONOMER, BACI_c45840, MetaCyc_GHO7_4491_MONOMER, MetaCyc_GHO7_4502_MONOMER, BACI_c39040, MetaCyc_GHO7_3830_MONOMER, BACI_c05030, MetaCyc_GHO7_3656_MONOMER, BACI_c45080, BACI_c45090, BACI_c45100